A KEGG organism pathway
Organism: Acidithiobacillus caldus ATCC 51756 (Prokaryotes > Bacteria > other Pseudomonadota > Acidithiobacillus)
Derived from the reference map by orthology, which does not show that the pathway is active here.
Only part of this genome's gene assignments is listed here.

Reaction sequence 1:
Step 1: Pyruvate => (S)-2-Acetolactate. (S)-2-Acetolactate + CO2 <=> 2 Pyruvate (R00226, EC 2.2.1.6). Catalysed by acetolactate synthase I/II/III large subunit: Acaty_c1517; acetolactate synthase I/III small subunit: Acaty_c1516.
Step 2: (S)-2-Acetolactate <=> 3-Hydroxy-3-methyl-2-oxobutanoic acid (R05071, EC 1.1.1.86). Catalysed by ketol-acid reductoisomerase: Acaty_c1515.
Step 3: 3-Hydroxy-3-methyl-2-oxobutanoic acid => (R)-2,3-Dihydroxy-3-methylbutanoate. (R)-2,3-Dihydroxy-3-methylbutanoate + NADP+ <=> 3-Hydroxy-3-methyl-2-oxobutanoic acid + NADPH + H+ (R04440, EC 1.1.1.86). Catalysed by ketol-acid reductoisomerase: Acaty_c1515.
  Alternative to steps 2-3: (S)-2-Acetolactate => (R)-2,3-Dihydroxy-3-methylbutanoate. (R)-2,3-Dihydroxy-3-methylbutanoate + NADP+ <=> (S)-2-Acetolactate + NADPH + H+ (R04439, EC 1.1.1.86). Catalysed by ketol-acid reductoisomerase: Acaty_c1515.
Step 4: (R)-2,3-Dihydroxy-3-methylbutanoate => 3-Methyl-2-oxobutanoic acid. (R)-2,3-Dihydroxy-3-methylbutanoate <=> 3-Methyl-2-oxobutanoic acid + H2O (R04441, EC 4.2.1.9). Catalysed by dihydroxy-acid dehydratase: Acaty_c0799.
Step 5: 3-Methyl-2-oxobutanoic acid <=> L-Valine. L-Valine + 2-Oxoglutarate <=> 3-Methyl-2-oxobutanoic acid + L-Glutamate (R01214, EC 2.6.1.42). Catalysed by branched-chain amino acid aminotransferase: Acaty_c1957.
Step 6: New starting compound: 2-Oxobutanoate => (S)-2-Aceto-2-hydroxybutanoate. Pyruvate + 2-Oxobutanoate <=> (S)-2-Aceto-2-hydroxybutanoate + CO2 (R08648, EC 2.2.1.6). Catalysed by acetolactate synthase I/II/III large subunit: Acaty_c1517; acetolactate synthase I/III small subunit: Acaty_c1516.
Step 7: (S)-2-Aceto-2-hydroxybutanoate <=> (R)-3-Hydroxy-3-methyl-2-oxopentanoate (R05069, EC 1.1.1.86). Catalysed by ketol-acid reductoisomerase: Acaty_c1515.
Step 8: (R)-3-Hydroxy-3-methyl-2-oxopentanoate => (R)-2,3-Dihydroxy-3-methylpentanoate. (R)-2,3-Dihydroxy-3-methylpentanoate + NADP+ <=> (R)-3-Hydroxy-3-methyl-2-oxopentanoate + NADPH + H+ (R05068, EC 1.1.1.86). Catalysed by ketol-acid reductoisomerase: Acaty_c1515.
Step 9: (R)-2,3-Dihydroxy-3-methylpentanoate => (S)-3-Methyl-2-oxopentanoic acid. (R)-2,3-Dihydroxy-3-methylpentanoate <=> (S)-3-Methyl-2-oxopentanoic acid + H2O (R05070, EC 4.2.1.9). Catalysed by dihydroxy-acid dehydratase: Acaty_c0799.
Step 10: (S)-3-Methyl-2-oxopentanoic acid <=> L-Isoleucine. L-Isoleucine + 2-Oxoglutarate <=> (S)-3-Methyl-2-oxopentanoic acid + L-Glutamate (R02199, EC 2.6.1.42). Catalysed by branched-chain amino acid aminotransferase: Acaty_c1957.

Reaction sequence 2:
Step 1: Oxaloacetate + Acetyl-CoA => Citrate. Citrate + CoA <=> Acetyl-CoA + H2O + Oxaloacetate (R00351, EC 2.3.3.1, 2.3.3.5). Catalysed by citrate synthase: Acaty_c0300.
Step 2: Citrate => Isocitrate. Citrate <=> cis-Aconitate + H2O (R01325, EC 4.2.1.3). Catalysed by aconitate hydratase: Acaty_c2280. Then: Isocitrate <=> cis-Aconitate + H2O (R01900, EC 4.2.1.3). Catalysed by aconitate hydratase: Acaty_c2280. Alternatively: Citrate <=> Isocitrate (R01324, EC 4.2.1.3). Catalysed by aconitate hydratase: Acaty_c2280.
Step 3: Isocitrate => 2-Oxoglutarate. Isocitrate + NADP+ <=> Oxalosuccinate + NADPH + H+ (R01899, EC 1.1.1.42). Catalysed by isocitrate dehydrogenase: Acaty_c2279. Then: Oxalosuccinate <=> 2-Oxoglutarate + CO2 (R00268, EC 1.1.1.42). Catalysed by isocitrate dehydrogenase: Acaty_c2279. Alternatively: Isocitrate + NADP+ <=> 2-Oxoglutarate + CO2 + NADPH + H+ (R00267, EC 1.1.1.42). Catalysed by isocitrate dehydrogenase: Acaty_c2279.

Reaction sequence 3:
Step 1: L-Glutamate => N-Acetyl-L-glutamate. Acetyl-CoA + L-Glutamate <=> CoA + N-Acetyl-L-glutamate (R00259, EC 2.3.1.1). Catalysed by glutamate N-acetyltransferase / amino-acid N-acetyltransferase: Acaty_c2491; amino-acid N-acetyltransferase: Acaty_c0801.
Step 2: N-Acetyl-L-glutamate => N-Acetyl-L-glutamate 5-phosphate. ATP + N-Acetyl-L-glutamate <=> ADP + N-Acetyl-L-glutamate 5-phosphate (R02649, EC 2.7.2.8). Catalysed by acetylglutamate kinase: Acaty_c2460.
Step 3: N-Acetyl-L-glutamate 5-phosphate => N-Acetyl-L-glutamate 5-semialdehyde. N-Acetyl-L-glutamate 5-semialdehyde + Orthophosphate + NADP+ <=> N-Acetyl-L-glutamate 5-phosphate + NADPH + H+ (R03443, EC 1.2.1.38). Catalysed by N-acetyl-gamma-glutamyl-phosphate reductase: Acaty_c0468.
Step 4: N-Acetyl-L-glutamate 5-semialdehyde => N-Acetylornithine. N-Acetylornithine + 2-Oxoglutarate <=> N-Acetyl-L-glutamate 5-semialdehyde + L-Glutamate (R02283, EC 2.6.1.11). Catalysed by acetylornithine/N-succinyldiaminopimelate aminotransferase: Acaty_c2290.
Step 5: N-Acetylornithine => L-Ornithine. N-Acetylornithine + L-Glutamate <=> L-Ornithine + N-Acetyl-L-glutamate (R02282, EC 2.3.1.35). Catalysed by glutamate N-acetyltransferase / amino-acid N-acetyltransferase: Acaty_c2491.

Reaction sequence 4:
Step 1: 3-Methyl-2-oxobutanoic acid + Acetyl-CoA => alpha-Isopropylmalate. alpha-Isopropylmalate + CoA <=> Acetyl-CoA + 3-Methyl-2-oxobutanoic acid + H2O (R01213, EC 2.3.3.13). Catalysed by 2-isopropylmalate synthase: Acaty_c2245.
Step 2: alpha-Isopropylmalate => (2R,3S)-3-Isopropylmalate. alpha-Isopropylmalate <=> 2-Isopropylmaleate + H2O (R03968, EC 4.2.1.33). Catalysed by 3-isopropylmalate/(R)-2-methylmalate dehydratase large subunit: Acaty_c0669; 3-isopropylmalate/(R)-2-methylmalate dehydratase small subunit: Acaty_c0671. Then: (2R,3S)-3-Isopropylmalate <=> 2-Isopropylmaleate + H2O (R04001, EC 4.2.1.33). Catalysed by 3-isopropylmalate/(R)-2-methylmalate dehydratase large subunit: Acaty_c0669; 3-isopropylmalate/(R)-2-methylmalate dehydratase small subunit: Acaty_c0671.
Step 3: (2R,3S)-3-Isopropylmalate => 4-Methyl-2-oxopentanoate. (2R,3S)-3-Isopropylmalate + NAD+ <=> (2S)-2-Isopropyl-3-oxosuccinate + NADH + H+ (R04426, EC 1.1.1.85). Catalysed by 3-isopropylmalate dehydrogenase: Acaty_c2004. Then: 4-Methyl-2-oxopentanoate + CO2 <=> (2S)-2-Isopropyl-3-oxosuccinate (R01652). Non-enzymatic.

Reaction sequence 5 (genes listed for only part of it):
Step 1: Pyruvate => (R)-2-Methylmalate. Reaction R07399.
Step 2: (R)-2-Methylmalate => 2-Methylmaleate. (R)-2-Methylmalate <=> 2-Methylmaleate + H2O (R03896, EC 4.2.1.35). Catalysed by 3-isopropylmalate/(R)-2-methylmalate dehydratase large subunit: Acaty_c0669; 3-isopropylmalate/(R)-2-methylmalate dehydratase small subunit: Acaty_c0671.
Step 3: 2-Methylmaleate => D-erythro-3-Methylmalate. 2-Methylmaleate + H2O <=> D-erythro-3-Methylmalate (R03898, EC 4.2.1.35). Catalysed by 3-isopropylmalate/(R)-2-methylmalate dehydratase large subunit: Acaty_c0669; 3-isopropylmalate/(R)-2-methylmalate dehydratase small subunit: Acaty_c0671.
Step 4: D-erythro-3-Methylmalate => 2-Oxobutanoate. 2-Oxobutanoate + CO2 + NADH + H+ <=> D-erythro-3-Methylmalate + NAD+ (R00994, EC 1.1.1.85). Catalysed by 3-isopropylmalate dehydrogenase: Acaty_c2004.

Further reactions:
  L-Aspartate => 4-Phospho-L-aspartate. ATP + L-Aspartate <=> ADP + 4-Phospho-L-aspartate (R00480, EC 2.7.2.4). Catalysed by aspartate kinase: Acaty_c2289.
  4-Phospho-L-aspartate => L-Aspartate 4-semialdehyde. L-Aspartate 4-semialdehyde + Orthophosphate + NADP+ <=> 4-Phospho-L-aspartate + NADPH + H+ (R02291, EC 1.2.1.11). Catalysed by aspartate-semialdehyde dehydrogenase: Acaty_c2003.
  Links 2-Oxoglutarate + L-Phenylalanine and L-Glutamate + Phenylpyruvate. L-Phenylalanine + 2-Oxoglutarate <=> Phenylpyruvate + L-Glutamate (R00694, EC 2.6.1.1). Catalysed by aspartate aminotransferase: Acaty_c0938.
  Links 2-Oxoglutarate + L-Tyrosine and L-Glutamate + 3-(4-Hydroxyphenyl)pyruvate. L-Tyrosine + 2-Oxoglutarate <=> 3-(4-Hydroxyphenyl)pyruvate + L-Glutamate (R00734, EC 2.6.1.1). Catalysed by aspartate aminotransferase: Acaty_c0938.
  2-Oxoglutarate => Succinyl-CoA. 2-Oxoglutarate + CoA + NAD+ <=> Succinyl-CoA + CO2 + NADH + H+ (R08549, EC 1.2.1.105). Catalysed by dihydrolipoyl dehydrogenase: Acaty_c0306, Acaty_c0986, Acaty_c2119.
  2-Oxoadipate => Glutaryl-CoA. 2-Oxoadipate + CoA + NAD+ <=> Glutaryl-CoA + CO2 + NADH + H+ (R01933, EC 1.2.1.-). Catalysed by dihydrolipoyl dehydrogenase: Acaty_c0306, Acaty_c0986, Acaty_c2119.
  Pyruvate => Acetyl-CoA. Pyruvate + CoA + NAD+ <=> Acetyl-CoA + CO2 + NADH + H+ (R00209, EC 1.2.1.104). Catalysed by pyruvate dehydrogenase E1 component subunit alpha: Acaty_c0308, Acaty_c1091; pyruvate dehydrogenase E1 component subunit beta: Acaty_c0307, Acaty_c1090; dihydrolipoyl dehydrogenase: Acaty_c0306, Acaty_c0986, Acaty_c2119; pyruvate dehydrogenase E2 component (dihydrolipoyllysine-residue acetyltransferase): Acaty_c1089.
  3-Methyl-2-oxobutanoic acid => 2-Methylpropanoyl-CoA. 3-Methyl-2-oxobutanoic acid + CoA + NAD+ <=> 2-Methylpropanoyl-CoA + CO2 + NADH + H+ (R01210, EC 1.2.1.25). Catalysed by dihydrolipoyl dehydrogenase: Acaty_c0306, Acaty_c0986, Acaty_c2119.
  2-Oxobutanoate <=> (S)-2-Aminobutanoate. (S)-2-Aminobutanoate + 2-Oxoglutarate <=> 2-Oxobutanoate + L-Glutamate (R10991, EC 2.6.1.42). Catalysed by branched-chain amino acid aminotransferase: Acaty_c1957.
  (S)-3-Methyl-2-oxopentanoic acid => (S)-2-Methylbutanoyl-CoA. (S)-3-Methyl-2-oxopentanoic acid + CoA + NAD+ <=> (S)-2-Methylbutanoyl-CoA + CO2 + NADH + H+ (R03171, EC 1.2.1.25). Catalysed by dihydrolipoyl dehydrogenase: Acaty_c0306, Acaty_c0986, Acaty_c2119.
  Oxaloacetate <=> L-Aspartate. L-Aspartate + 2-Oxoglutarate <=> Oxaloacetate + L-Glutamate (R00355, EC 2.6.1.1). Catalysed by aspartate aminotransferase: Acaty_c0938.
  alpha-Isopropylmalate => (2R,3S)-3-Isopropylmalate. (2R,3S)-3-Isopropylmalate <=> alpha-Isopropylmalate (R10170, EC 4.2.1.33). Catalysed by 3-isopropylmalate/(R)-2-methylmalate dehydratase large subunit: Acaty_c0669; 3-isopropylmalate/(R)-2-methylmalate dehydratase small subunit: Acaty_c0671.
  (2R,3S)-3-Isopropylmalate => 4-Methyl-2-oxopentanoate. (2R,3S)-3-Isopropylmalate + NAD+ <=> 4-Methyl-2-oxopentanoate + CO2 + NADH + H+ (R10052, EC 1.1.1.85). Catalysed by 3-isopropylmalate dehydrogenase: Acaty_c2004.
  4-Methyl-2-oxopentanoate <=> L-Leucine. L-Leucine + 2-Oxoglutarate <=> 4-Methyl-2-oxopentanoate + L-Glutamate (R01090, EC 2.6.1.42). Catalysed by branched-chain amino acid aminotransferase: Acaty_c1957.
  4-Methyl-2-oxopentanoate => 3-Methylbutanoyl-CoA. 4-Methyl-2-oxopentanoate + CoA + NAD+ <=> 3-Methylbutanoyl-CoA + CO2 + NADH + H+ (R01651, EC 1.2.1.25). Catalysed by dihydrolipoyl dehydrogenase: Acaty_c0306, Acaty_c0986, Acaty_c2119.
  2-(2'-Methylthio)ethylmalic acid <=> 3-(2'-Methylthio)ethylmalic acid (R08620, EC 4.2.1.170). Catalysed by 3-isopropylmalate/(R)-2-methylmalate dehydratase large subunit: Acaty_c0669.
  Links 2-Oxo-5-methylthiopentanoic acid and Homomethionine. 2-Oxo-5-methylthiopentanoic acid + L-Amino acid <=> Homomethionine + 2-Oxo acid (R08622, EC 2.6.1.-). Catalysed by branched-chain amino acid aminotransferase: Acaty_c1957.
  2-(3'-Methylthio)propylmalic acid <=> 3-(3'-Methylthio)propylmalic acid (R08624, EC 4.2.1.170). Catalysed by 3-isopropylmalate/(R)-2-methylmalate dehydratase large subunit: Acaty_c0669.
  Links 2-Oxo-6-methylthiohexanoic acid and Dihomomethionine. 2-Oxo-6-methylthiohexanoic acid + L-Amino acid <=> Dihomomethionine + 2-Oxo acid (R08626, EC 2.6.1.-). Catalysed by branched-chain amino acid aminotransferase: Acaty_c1957.
  2-(4'-Methylthio)butylmalic acid <=> 3-(4'-Methylthio)butylmalic acid (R08628, EC 4.2.1.170). Catalysed by 3-isopropylmalate/(R)-2-methylmalate dehydratase large subunit: Acaty_c0669.
  2-(5'-Methylthio)pentylmalic acid <=> 3-(5'-Methylthio)pentylmalic acid (R08634, EC 4.2.1.170). Catalysed by 3-isopropylmalate/(R)-2-methylmalate dehydratase large subunit: Acaty_c0669.
  2-(6'-Methylthio)hexylmalic acid <=> 3-(6'-Methylthio)hexylmalic acid (R08641, EC 4.2.1.170). Catalysed by 3-isopropylmalate/(R)-2-methylmalate dehydratase large subunit: Acaty_c0669.
  2-(7'-Methylthio)heptylmalic acid <=> 3-(7'-Methylthio)heptylmalic acid (R08645, EC 4.2.1.170). Catalysed by 3-isopropylmalate/(R)-2-methylmalate dehydratase large subunit: Acaty_c0669.

The pathway described above: 2-Oxocarboxylic acid metabolism - Acidithiobacillus caldus ATCC 51756
KEGG pathway acz01210
Class: Pathway map

2-Oxocarboxylic acids, also called 2-oxo acids and alpha-keto acids, are the most elementary set of metabolites that includes pyruvate (2-oxopropanoate), 2-oxobutanoate, oxaloacetate (2-oxosuccinate) and 2-oxoglutarate. This diagram illustrates the architecture of chain extension and modification reaction modules for 2-oxocarboxylic acids. The chain extension module RM001 is a tricarboxylic pathway where acetyl-CoA derived carbon is used to extend the chain length by one. The chain modification modules RM002 (including RM032) and RM033, together with a reductive amination step (RC00006 or RC00036), generate basic and branched-chain amino acids, respectively. The modification module RM030 is used in the biosynthesis of glucosinolates, a class of plant secondary metabolites, for conversion to oxime followed by addition of thio-glucose moiety. Furthermore, the chain extension from 2-oxoadipate to 2-oxosuberate is followed by coenzyme B biosynthesis in methonogenic archaea.

Modules complete in this genome:
  Valine/isoleucine biosynthesis, pyruvate => valine / 2-oxobutanoate => isoleucine (M00019)
  Ornithine biosynthesis, glutamate => ornithine (M00028)
  Citrate cycle, first carbon oxidation, oxaloacetate => 2-oxoglutarate (M00010)
  Leucine biosynthesis, 2-oxoisovalerate => 2-oxoisocaproate (M00432)
  Pyruvate oxidation, pyruvate => acetyl-CoA (M00307)

Related pathways:
  Citrate cycle (TCA cycle); Arginine biosynthesis; Alanine, aspartate and glutamate metabolism; Glycine, serine and threonine metabolism; Cysteine and methionine metabolism; Valine, leucine and isoleucine biosynthesis; Lysine biosynthesis; Lysine degradation; Pyruvate metabolism; Propanoate metabolism; Methane metabolism
